Lipopolysaccharide biosynthesis in Citrobacter freundii UCI 31
Subsystem of AGORA 1.03 Citrobacter freundii UCI 31, a genome-scale metabolic model of Citrobacter freundii UCI 31. It holds 30 reactions and 23 genes.

1. 3-deoxy-D-manno-octulosonic-acid 8-phosphate synthease, reversible (KDOPSr)
   D-Arabinose 5-phosphate + H2O + Phosphoenolpyruvate <=> 3-Deoxy-D-manno-octulosonate 8-phosphate + phosphate  (cytosol)
   Genes: g.212102.CDS.2011

2. 3-deoxy-manno-octulosonate-8-phosphatase (KDOPP), EC 3.1.3.45
   H2O + 3-Deoxy-D-manno-octulosonate 8-phosphate => 3-Deoxy-D-manno-2-octulosonate + phosphate  (cytosol)
   Genes: g.212102.CDS.3177

3. 3-deoxy-manno-octulosonate cytidylyltransferase (KDOCT2), EC 2.7.7.38
   CTP + 3-Deoxy-D-manno-2-octulosonate => CMP-3-deoxy-D-manno-octulosonate + Diphosphate  (cytosol)
   Genes: g.212102.CDS.1758 or g.212102.CDS.731

4. 3-deoxy-D-manno-octulosonic acid transferase (CDOSKT)
   CMP-3-deoxy-D-manno-octulosonate + KDO-lipid IV(A) <=> CMP + H+ + KDO(2)-lipid IV(A)  (cytosol)
   Genes: unknown gene

5. Endotoxin Synthesis (lauroyl transferase) (EDTXS1), EC 2.3.1.241
   Dodecanoyl-ACP (n-C12:0ACP) + KDO(2)-lipid IV(A) => acyl carrier protein + KDO(2)-lipid IV(A) with laurate  (cytosol)
   Genes: g.212102.CDS.1524 or g.212102.CDS.2897 or g.212102.CDS.3105

6. Endotoxin Synthesis (myristoyl transferase) (EDTXS2), EC 2.3.1.243
   KDO(2)-lipid IV(A) with laurate + Myristoyl-ACP (n-C14:0ACP) => acyl carrier protein + KDO(2)-lipid (A)  (cytosol)
   Genes: g.212102.CDS.2212

7. heptosyltransferase I (LPS core synthesis) (HEPT1), EC 2.4
   ADP-L-glycero-D-manno-heptose + KDO(2)-lipid (A) => ADP + H+ + heptosyl-kdo2-lipidA  (cytosol)
   Genes: g.212102.CDS.4675

8. heptosyltransferase II (LPS core synthesis) (HEPT2), EC 2
   ADP-L-glycero-D-manno-heptose + heptosyl-kdo2-lipidA => ADP + H+ + heptosyl-heptosyl-kdo2-lipidA  (cytosol)
   Genes: g.212102.CDS.4326

9. LPS heptose kinase I (LPS core synthesis) (HEPK1)
   ATP + heptosyl-heptosyl-kdo2-lipidA => ADP + H+ + phospho-heptosyl-heptosyl-kdo2-lipidA  (cytosol)
   Genes: g.212102.CDS.4488

10. heptosyltransferase III (LPS core synthesis) (HEPT3)
   ADP-L-glycero-D-manno-heptose + phospho-heptosyl-heptosyl-kdo2-lipidA => ADP + H+ + heptosyl-phospho-heptosyl-heptosyl-kdo2-lipidA  (cytosol)
   Genes: g.212102.CDS.4055

11. LPS heptose kinase II (LPS core synthesis) (HEPK2)
   ATP + heptosyl-phospho-heptosyl-heptosyl-kdo2-lipidA => ADP + H+ + phospho-heptosyl-phospho-heptosyl-heptosyl-kdo2-lipidA  (cytosol)
   Genes: unknown gene

12. 3-deoxy-D-manno-octulosonic acid transferase III (LPS core biosynthesis) (MOAT3C)
   CMP-3-deoxy-D-manno-octulosonate + phospho-heptosyl-phospho-heptosyl-heptosyl-kdo2-lipidA => CMP + H+ + kdo-phospho-heptosyl-phospho-heptosyl-heptosyl-kdo2-lipidA  (cytosol)
   Genes: g.212102.CDS.1903

13. rhamnosyltransferase I (LPS core biosynthesis) (RHAT1)
   dTDP-L-rhamnose + kdo-phospho-heptosyl-phospho-heptosyl-heptosyl-kdo2-lipidA => dTDP + H+ + inner core oligosaccharide lipid A (E coli)  (cytosol)
   Genes: unknown gene

14. glucosyltransferase I (LPS core synthesis) (GLCTR1)
   inner core oligosaccharide lipid A (E coli) + UDPglucose => glucosyl-inner core oligosaccharide lipid A + H+ + UDP  (cytosol)
   Genes: g.212102.CDS.4623

15. galactosyltransferase I (LPS core synthesis) (GALT1)
   glucosyl-inner core oligosaccharide lipid A + UDPglucose => galactosyl-glucosyl-inner core oligosaccharide lipid A + H+ + UDP  (cytosol)
   Genes: unknown gene

16. glucosyltransferase II (LPS core synthesis) (GLCTR2)
   galactosyl-glucosyl-inner core oligosaccharide lipid A + UDPglucose => glucosyl-galactosyl-glucosyl-inner core oligosaccharide lipid A + H+ + UDP  (cytosol)
   Genes: unknown gene

17. glucosyltransferase III (LPS core synthesis) (GLCTR3)
   glucosyl-galactosyl-glucosyl-inner core oligosaccharide lipid A + UDPglucose => glucosyl-glucosyl-galactosyl-glucosyl-inner core oligosaccharide lipid A + H+ + UDP  (cytosol)
   Genes: g.212102.CDS.4954 or g.212102.CDS.4457

18. heptosyltransferase IV (LPS core synthesis) (HEPT4), EC 2.4.1.56
   ADP-L-glycero-D-manno-heptose + glucosyl-glucosyl-galactosyl-glucosyl-inner core oligosaccharide lipid A => ADP + core oligosaccharide lipid A + H+  (cytosol)
   Genes: unknown gene

19. 3-deoxy-D-manno-octulosonic acid transferase (MOAT), EC 2.4.99.12
   CMP-3-deoxy-D-manno-octulosonate + 2,3,23-Tetrakis(beta-hydroxymyristoyl)-D-glucosaminyl-1,6-beta-D-glucosamine 1,4-bisphosphate => CMP + H+ + KDO-lipid IV(A)  (cytosol)
   Genes: unknown gene

20. sedoheptulose 7-phosphate isomerase (reversible) (S7PIr)
   Sedoheptulose 7-phosphate <=> D-Glycero-D-manno-heptose 7-phosphate  (cytosol)
   Genes: unknown gene

21. D-glycero-D-manno-heptose 7-phosphate kinase (GMHEPK)
   ATP + D-Glycero-D-manno-heptose 7-phosphate => ADP + D-Glycero-D-manno-heptose 1,7-bisphosphate + H+  (cytosol)
   Genes: unknown gene

22. D-glycero-D-manno-heptose 1,7-bisphosphate phosphatase (GMHEPPA)
   D-Glycero-D-manno-heptose 1,7-bisphosphate + H2O => D-Glycero-D-manno-heptose 1-phosphate + phosphate  (cytosol)
   Genes: g.212102.CDS.863

23. D-glycero-D-manno-hepose 1-phosphate adenyltransferase (GMHEPAT), EC 2.7.7.70
   ATP + D-Glycero-D-manno-heptose 1-phosphate + H+ => ADP-D-glycero-D-manno-heptose + Diphosphate  (cytosol)
   Genes: unknown gene

24. ADP-D-glycero-D-manno-heptose epimerase (AGMHE), EC 5.1.3.20
   ADP-D-glycero-D-manno-heptose => ADP-L-glycero-D-manno-heptose  (cytosol)
   Genes: g.212102.CDS.4112

25. dTDP-4-dehydrorhamnose reductase, reversible (TDPDRRr)
   dTDP-4-dehydro-6-deoxy-L-mannose(2-) + H+ + NADPH <=> dTDP-L-rhamnose + NADP+  (cytosol)
   Genes: unknown gene

26. UDP-3-O-acetylglucosamine deacetylase (UHGADA), EC 3.5.1.108
   H2O + UDP-3-O-(3-hydroxytetradecanoyl)-N-acetylglucosamine => acetate + UDP-3-O-(3-hydroxytetradecanoyl)-D-glucosamine  (cytosol)
   Genes: g.212102.CDS.155 or g.212102.CDS.3642

27. UDP-3-O-(3-hydroxymyristoyl)glucosamine acyltransferase (U23GAAT), EC 2.3.1.191
   (R)-3-Hydroxytetradecanoyl-[acyl-carrier protein] + UDP-3-O-(3-hydroxytetradecanoyl)-D-glucosamine => acyl carrier protein + H+ + UDP-2,3-bis(3-hydroxytetradecanoyl)glucosamine  (cytosol)
   Genes: g.212102.CDS.343

28. Lipid A disaccaride synthase (LPADSS), EC 2.4.1.182
   2,3-Bis(3-hydroxytetradecanoyl)-beta-D-glucosaminyl 1-phosphate + UDP-2,3-bis(3-hydroxytetradecanoyl)glucosamine => H+ + Lipid A Disaccharide + UDP  (cytosol)
   Genes: g.212102.CDS.476

29. Tetraacyldisaccharide 4kinase (TDSK), EC 2.7.1.130
   ATP + Lipid A Disaccharide => ADP + H+ + 2,3,23-Tetrakis(beta-hydroxymyristoyl)-D-glucosaminyl-1,6-beta-D-glucosamine 1,4-bisphosphate  (cytosol)
   Genes: g.212102.CDS.1176

30. UDP-sugar hydrolase (USHD), EC 3.6.1.54
   H2O + UDP-2,3-bis(3-hydroxytetradecanoyl)glucosamine => 2 H+ + 2,3-Bis(3-hydroxytetradecanoyl)-beta-D-glucosaminyl 1-phosphate + UMP  (cytosol)
   Genes: unknown gene